AGORA2 Klebsiella pneumoniae subsp pneumoniae KPNIH23: Terpenoid backbone biosynthesis
Organism: Klebsiella pneumoniae subsp pneumoniae KPNIH23
19 reactions and 18 genes.
Reactions are grouped by the subsystem they have in other AGORA2 strains.

reaction | equation | compartment | EC | gene rule | PMID
DXPS: 1-deoxy-D-xylulose 5-phosphate synthase | Glyceraldehyde 3-phosphate + proton + Pyruvate → Carbon dioxide + 1-deoxy-D-xylulose 5-phosphate | cytoplasm | 4.1.3.37 | 1168064.3.839.peg | -
DXPRIr: 1-deoxy-D-xylulose reductoisomerase, reversible | 1-deoxy-D-xylulose 5-phosphate + proton + Nicotinamide adenine dinucleotide phosphate - reduced ⇌ 2-C-methyl-D-erythritol 4-phosphate + Nicotinamide adenine dinucleotide phosphate | cytoplasm | 1.1.1.267 | KPNIH23_RS04565 or WP_002889310.1 | -
MEPCT: 2-C-methyl-D-erythritol 4-phosphate cytidylyltransferase | 2-C-methyl-D-erythritol 4-phosphate + CTP + proton → 4-(cytidine 5-diphospho)-2-C-methyl-D-erythritol + Diphosphate | cytoplasm | 2.7.7.60 | WP_004151063.1 or KPNIH23_RS25845 | -
CDPMEK: 4-(cytidine 5-diphospho)-2-C-methyl-D-erythritol kinase | 4-(cytidine 5-diphospho)-2-C-methyl-D-erythritol + ATP → 2-phospho-4-(cytidine 5-diphospho)-2-C-methyl-D-erythritol + ADP + proton | cytoplasm | 2.7.1.148 | KPNIH23_RS09545 | -
MECDPS: 2-C-methyl-D-erythritol 2,4-cyclodiphosphate synthase | 2-phospho-4-(cytidine 5-diphospho)-2-C-methyl-D-erythritol → 2-C-methyl-D-erythritol 2,4-cyclodiphosphate + CMP | cytoplasm | 4.6.1.12 | KPNIH23_RS25840 or WP_002915113.1 | -
MECDPDH2: 2C-methyl-D-erythritol 2,4 cyclodiphosphate dehydratase | 2-C-methyl-D-erythritol 2,4-cyclodiphosphate + Nicotinamide adenine dinucleotide - reduced → 1-hydroxy-2-methyl-2-(E)-butenyl 4-diphosphate + Water + Nicotinamide adenine dinucleotide | cytoplasm | 1.17.7.1 | KPNIH23_RS20530 | -
DMPPS: 1-hydroxy-2-methyl-2-(E)-butenyl 4-diphosphate reductase (dmpp) | 1-hydroxy-2-methyl-2-(E)-butenyl 4-diphosphate + proton + Nicotinamide adenine dinucleotide - reduced → Dimethylallyl diphosphate + Water + Nicotinamide adenine dinucleotide | cytoplasm | 1.17.1.2 | WP_002887979.1 or KPNIH23_RS15270 | -
DMADPMAT: Dimethylallyl-diphosphate:aspulvinone-E dimethylallyltransferase | Aspulvinone E + 2 Dimethylallyl diphosphate ⇌ Aspulvinone H + 2 Diphosphate | cytoplasm | - | KPNIH23_RS18580 | -
DMPPS2r: 4-hydroxy-3-methylbut-2-enyl diphosphate reductase (NADP), reversible | 1-hydroxy-2-methyl-2-(E)-butenyl 4-diphosphate + proton + Nicotinamide adenine dinucleotide phosphate - reduced ⇌ Dimethylallyl diphosphate + Water + Nicotinamide adenine dinucleotide phosphate | cytoplasm | 1.17.1.2 | KPNIH23_RS15270 or WP_002887979.1 | -
LCNGDMAT: dimethylallyl-diphosphate:leachianone-G 2-dimethylallyltransferase | Dimethylallyl diphosphate + Leachianone G ⇌ Diphosphate + Sophoraflavanone G | cytoplasm | - | KPNIH23_RS21320 | -
NGNDMAT: dimethylallyl-diphosphate:naringenin 8-dimethylallyltransferase | Dimethylallyl diphosphate + Naringenin ⇌ Flavaprenin + Diphosphate | cytoplasm | - | KPNIH23_RS15935 or WP_002882914.1 | -
IPDPS: 1-hydroxy-2-methyl-2-(E)-butenyl 4-diphosphate reductase (ipdp) | 1-hydroxy-2-methyl-2-(E)-butenyl 4-diphosphate + proton + Nicotinamide adenine dinucleotide - reduced → Water + Isopentenyl diphosphate + Nicotinamide adenine dinucleotide | cytoplasm | 1.17.1.2 | WP_002887979.1 or KPNIH23_RS15270 | -
GGTT: geranylgeranyltranstransferase | 2-trans,6-trans,10-trans-geranylgeranyl diphosphate(3-) + Isopentenyl diphosphate → all-trans-Pentaprenyl diphosphate + Diphosphate | cytoplasm | 2.5.1.81 | WP_002918380.1 or KPNIH23_RS23275 | -
PPTT: trans-pentaprenyltranstransferase | Isopentenyl diphosphate + all-trans-Pentaprenyl diphosphate → all-trans-Hexaprenyl diphosphate + Diphosphate | cytoplasm | 2.5.1.90 | WP_002918380.1 or KPNIH23_RS23275 | -
HEXTT: trans-hexaprenyltranstransferase | all-trans-Hexaprenyl diphosphate + Isopentenyl diphosphate → all-trans-Heptaprenyl diphosphate + Diphosphate | cytoplasm | 2.5.1.30 | WP_002918380.1 or KPNIH23_RS23275 | -
HETT: all-trans-Heptaprenyltransferase | all-trans-Heptaprenyl diphosphate + Isopentenyl diphosphate → all-trans-Octaprenyl diphosphate + Diphosphate | cytoplasm | 2.5.1.90 | WP_002918380.1 or KPNIH23_RS23275 | -
IPDPS2: isopentenyl-diphosphateNAD(P)+ oxidoreductase | 1-hydroxy-2-methyl-2-(E)-butenyl 4-diphosphate + proton + Nicotinamide adenine dinucleotide phosphate - reduced → Water + Isopentenyl diphosphate + Nicotinamide adenine dinucleotide phosphate | cytoplasm | 1.17.1.2 | WP_002887979.1 or KPNIH23_RS15270 | -
PCYSOR: S-prenyl-L-cysteine:oxygen oxidoreductase | Water + O2 + Prenyl-L-cysteine → L-cysteine + Hydrogen peroxide + Prenal | cytoplasm | - | WP_002886721.1 | -
SDPNPT: solanesyl-diphosphate:4-hydroxybenzoate nonaprenyltransferase | 4-hydroxybenzoate + all-trans-Nonaprenyl diphosphate; solanesyl diphosphate ⇌ Nonaprenyl-4-hydroxybenzoate + Diphosphate | cytoplasm | - | KPNIH23_RS18580 | -